RBC3P_expanded_PC (akey7/RBC-GEM-akey7): Pseudoreactions
Organism: an organism or community that the file does not name
24 reactions.
The model file names no subsystems; reactions are grouped by the subsystem or pathway that their identifiers have in BiGG, VMH, KEGG or MetaCyc, so a group may be only a fragment of its pathway.

Boundary reactions, extracellular space, both ways: Calcium; CO2; beta-D-Glucose; H+; H2O; H2O2; Adenine; Hypoxanthine; Adenosine; Inosine; K+; L-Lactate; Sodium; Ammonium; O2; Orthophosphate; Pyruvate; Bilirubin.

Boundary reactions, cytosol, both ways: Deoxyhemoglobin (tetramer, 2,3-bisphospho-D-glycerate); Oxyhemoglobin (O2); Oxyhemoglobin (Protonated Carbamino Deoxyhemoglobin); Sodium; K+; Calcium.